Arginine and proline metabolism in Campylobacter hyointestinalis subsp lawsonii LMG 15993
Subsystem of EMBL GEMs Campylobacter hyointestinalis subsp lawsonii LMG 15993, a genome-scale metabolic model of Campylobacter hyointestinalis subsp lawsonii LMG 15993. It holds 20 reactions and 16 genes.
The model file names no subsystems; reactions are grouped by the subsystem or pathway that their identifiers have in BiGG, VMH, KEGG or MetaCyc, so a group may be only a fragment of its pathway.

1. 4-aminobutyrate transaminase (ABTA), EC 2.6.1.19
   4-Aminobutanoate + 2-Oxoglutarate => L-Glutamate + Succinic semialdehyde  (cytosol)

2. N-acetylglutamate synthase (ACGS), EC 2.3.1.1
   Acetyl-CoA + L-Glutamate => N-Acetyl-L-glutamate + CoA + H+  (cytosol)
   Genes: WP_063997917.1 or WP_063998087.1

3. Acetylglutamate kinase (ACGK), EC 2.7.2.8
   N-Acetyl-L-glutamate + ATP => N-Acetyl-L-glutamyl 5-phosphate + ADP  (cytosol)
   Genes: WP_034962713.1

4. N-acetyl-g-glutamyl-phosphate reductase (AGPR), EC 1.2.1.38
   N-Acetyl-L-glutamate 5-semialdehyde + NADP+ + Phosphate <=> N-Acetyl-L-glutamyl 5-phosphate + H+ + NADPH  (cytosol)
   Genes: WP_063997657.1

5. Acetylornithine transaminase (ACOTA), EC 2.6.1.11
   N2-Acetyl-L-ornithine + 2-Oxoglutarate <=> N-Acetyl-L-glutamate 5-semialdehyde + L-Glutamate  (cytosol)
   Genes: WP_063998079.1

6. Glutamate 5-kinase (GLU5K), EC 2.7.2.11
   ATP + L-Glutamate => ADP + L-Glutamate 5-phosphate  (cytosol)
   Genes: WP_063998750.1

7. Glutamate-5-semialdehyde dehydrogenase (G5SD), EC 1.2.1.41
   L-Glutamate 5-phosphate + H+ + NADPH => L-Glutamate 5-semialdehyde + NADP+ + Phosphate  (cytosol)
   Genes: WP_063998557.1

8. L-glutamate 5-semialdehyde dehydratase (spontaneous) (G5SADs)
   L-Glutamate 5-semialdehyde => 1-Pyrroline-5-carboxylate + H+ + H2O  (cytosol)
   Genes: none (spontaneous)

9. Pyrroline-5-carboxylate reductase (P5CR), EC 1.5.1.2
   1-Pyrroline-5-carboxylate + 2 H+ + NADPH => NADP+ + L-Proline  (cytosol)
   Genes: WP_063997557.1

10. Succinate-semialdehyde dehydrogenase (NAD) (SSALx), EC 1.2.1.24
   H2O + NAD+ + Succinic semialdehyde => 2 H+ + NADH + Succinate  (cytosol)
   Genes: WP_063998085.1

11. Succinate-semialdehyde dehydrogenase (NADP) (SSALy), EC 1.2.1.79
   H2O + NADP+ + Succinic semialdehyde => 2 H+ + NADPH + Succinate  (cytosol)
   Genes: WP_063998085.1

12. Acetylornithine deacetylase (ACODA), EC 3.5.1.16
   N2-Acetyl-L-ornithine + H2O => Acetate + Ornithine  (cytosol)

13. Ornithine carbamoyltransferase (OCBT), EC 2.1.3.3
   Carbamoyl phosphate + Ornithine <=> L-Citrulline + H+ + Phosphate  (cytosol)
   Genes: WP_063997553.1

14. Argininosuccinate synthase (ARGSS), EC 6.3.4.5
   L-Aspartate + ATP + L-Citrulline => AMP + N(omega)-(L-Arginino)succinate + H+ + Diphosphate  (cytosol)
   Genes: WP_063998155.1

15. Argininosuccinate lyase (ARGSL), EC 4.3.2.1
   N(omega)-(L-Arginino)succinate <=> L-Arginine + Fumarate  (cytosol)
   Genes: WP_063998537.1

16. Arginine decarboxylase (ARGDC), EC 4.1.1.19
   L-Arginine + H+ => Agmatine + CO2  (cytosol)
   Genes: WP_063998172.1

17. Ornithine transaminase (ORNTA), EC 2.6.1.13
   2-Oxoglutarate + Ornithine => L-Glutamate + L-Glutamate 5-semialdehyde  (cytosol)
   Genes: WP_063998079.1

18. Carbamoyl-phosphate synthase (glutamine-hydrolysing) (CBPS), EC 6.3.5.5
   2 ATP + L-Glutamine + H2O + Bicarbonate => 2 ADP + Carbamoyl phosphate + L-Glutamate + 2 H+ + Phosphate  (cytosol)
   Genes: WP_063997644.1 and WP_063998792.1

19. Glutathionylspermidine amidase (GSPMDA), EC 3.5.1.-, 3.5.1.78
   Glutathionylspermidine + H2O => Reduced glutathione + Spermidine  (cytosol)
   Genes: WP_063998870.1

20. Glutathionylspermidine synthetase (GSPMDS), EC 6.3.1.8, 6.3.1.9
   ATP + Reduced glutathione + Spermidine => ADP + Glutathionylspermidine + H+ + Phosphate  (cytosol)
   Genes: WP_063998870.1